Cardiolipin Biosynthesis CL(16:1(9Z)/18:0/16:1(9Z)/18:1(9Z)) (SMP0069055, PW070068)

Organism: Mus musculus
Category: Metabolic

Summary:
Cardiolipin (CL) is an important component of the inner mitochondrial membrane where it constitutes about 20% of the total lipid composition. It is essential for the optimal function of numerous enzymes that are involved in mitochondrial energy metabolism (Wikipedia). Cardiolipin biosynthesis occurs mainly in the mitochondria, but there also exists an alternative synthesis route for CDP-diacylglycerol that takes place in the endoplasmic reticulum. This second route may supplement this pathway. All membrane-localized enzymes are coloured dark green in the image. First, dihydroxyacetone phosphate (or glycerone phosphate) from glycolysis is used by the cytosolic enzyme glycerol-3-phosphate dehydrogenase [NAD(+)] to synthesize sn-glycerol 3-phosphate. Second, the mitochondrial outer membrane enzyme glycerol-3-phosphate acyltransferase esterifies an acyl-group to the sn-1 position of sn-glycerol 3-phosphate to form 1-acyl-sn-glycerol 3-phosphate (lysophosphatidic acid or LPA). Third, the enzyme 1-acyl-sn-glycerol-3-phosphate acyltransferase converts LPA into phosphatidic acid (PA or 1,2-diacyl-sn-glycerol 3-phosphate) by esterifying an acyl-group to the sn-2 position of the glycerol backbone. PA is then transferred to the inner mitochondrial membrane to continue cardiolipin synthesis. Fourth, magnesium-dependent phosphatidate cytidylyltransferase catalyzes the conversion of PA into CDP-diacylglycerol. Fifth, CDP-diacylglycerol--glycerol-3-phosphate 3-phosphatidyltransferase synthesizes phosphatidylglycerophosphate (PGP). Sixth, phosphatidylglycerophosphatase and protein-tyrosine phosphatase dephosphorylates PGP to form phosphatidylglycerol (PG). Last, cardiolipin synthase catalyzes the synthesis of cardiolipin by transferring a phosphatidyl group from a second CDP-diacylglycerol to PG. It requires a divalent metal cation cofactor.

Steps:
1. NADH + Dihydroxyacetone phosphate + Hydrogen Ion => NAD + Glycerol 3-phosphate; catalysed by Glycerol-3-phosphate dehydrogenase [NAD(+)], cytoplasmic (Gpd1)
2. Palmitoleyl-CoA + Glycerol 3-phosphate => Coenzyme A + LPA(16:1(9Z)/0:0); catalysed by Glycerol-3-phosphate acyltransferase 1, mitochondrial (Gpam)
3. Stearoyl-CoA + LPA(16:1(9Z)/0:0) => Coenzyme A + PA(16:1(9Z)/18:0); catalysed by 1-acyl-sn-glycerol-3-phosphate acyltransferase epsilon (Agpat5)
4. Transport: PA(16:1(9Z)/18:0) [Mitochondrial Outer Membrane] => PA(16:1(9Z)/18:0) [Mitochondrial Inner Membrane]
5. PA(16:1(9Z)/18:0) + Cytidine triphosphate => Pyrophosphate + CDP-DG(16:1(9Z)/18:0); catalysed by Phosphatidate cytidylyltransferase 2 (Cds2); EC 2.7.7.41
6. CDP-DG(16:1(9Z)/18:0) + Glycerol 3-phosphate => PGP(16:1(9Z)/18:0) + Cytidine monophosphate; catalysed by CDP-diacylglycerol--glycerol-3-phosphate 3-phosphatidyltransferase, mitochondrial (Pgs1); EC 2.7.8.5
7. PGP(16:1(9Z)/18:0) + Water => PG(16:1(9Z)/18:0) + Phosphate; catalysed by Phosphatidylglycerophosphatase and protein-tyrosine phosphatase 1 (Ptpmt1)
8. PG(16:1(9Z)/18:0) + CDP-DG(16:1(9Z)/18:1(9Z)) => Cytidine monophosphate + CL(16:1(9Z)/18:0/16:1(9Z)/18:1(9Z)); catalysed by Cardiolipin synthase (CMP-forming) (Crls1)

Linked pathways:
Glycolysis via Dihydroxyacetone phosphate

Proteins:
Glycerol-3-phosphate acyltransferase 1, mitochondrial (Gpam, Q61586); Phosphatidylglycerophosphatase and protein-tyrosine phosphatase 1 (Ptpmt1, Q66GT5); CDP-diacylglycerol--glycerol-3-phosphate 3-phosphatidyltransferase, mitochondrial (Pgs1, Q8BHF7); Phosphatidate cytidylyltransferase 2 (Cds2, Q99L43); 1-acyl-sn-glycerol-3-phosphate acyltransferase epsilon (Agpat5, Q9D1E8); Cardiolipin synthase (CMP-forming) (Crls1, Q80ZM8); Glycerol-3-phosphate dehydrogenase [NAD(+)], cytoplasmic (Gpd1, P13707)

Metabolites:
CDP-DG(16:1(9Z)/18:0); CDP-DG(16:1(9Z)/18:1(9Z)); CL(16:1(9Z)/18:0/16:1(9Z)/18:1(9Z)); Coenzyme A; Cytidine monophosphate; Cytidine triphosphate; Dihydroxyacetone phosphate; Glycerol 3-phosphate; Hydrogen Ion; LPA(16:1(9Z)/0:0); NAD; NADH; PA(16:1(9Z)/18:0); PG(16:1(9Z)/18:0); PGP(16:1(9Z)/18:0); Palmitoleyl-CoA; Phosphate; Pyrophosphate; Stearoyl-CoA; Water